NAD metabolism in Mycobacterium avium subsp paratuberculosis JQ5
Subsystem of AGORA2 Mycobacterium avium subsp paratuberculosis JQ5, a genome-scale metabolic model of Mycobacterium avium subsp paratuberculosis JQ5, version 2.01. It holds 16 reactions and 17 genes.
Reactions are grouped by the subsystem they have in other AGORA2 strains.

1. L-aspartate oxidase, EC 1.4.3.16
   L-aspartate + Fumarate -> proton + Iminoaspartate + Succinate  (cytoplasm)

2. quinolinate synthase, EC 4.1.99.-
   Dihydroxyacetone phosphate + Iminoaspartate -> 2 Water + hydrogenphosphate + quinolinate(2-)  (cytoplasm)
   Genes: GYW_RS0120985

3. Nicotinate-Nucleotide Diphosphorylase (Carboxylating), EC 2.4.2.19
   2 proton + 5-Phospho-alpha-D-ribose 1-diphosphate + quinolinate(2-) -> Carbon dioxide + Nicotinate D-ribonucleotide + Diphosphate  (cytoplasm)
   Genes: GYW_RS0121005

4. Nicotinate-Nucleotide Adenylyltransferase, EC 2.7.7.1, 2.7.7.18
   ATP + proton + Nicotinate D-ribonucleotide -> Deamino-NAD+ + Diphosphate  (cytoplasm)
   Genes: GYW_RS0119410 or GYW_RS0119410

5. NAD synthase (nh3), EC 6.3.1.5, 6.3.5.1
   ATP + Deamino-NAD+ + Ammonium -> AMP + proton + Nicotinamide adenine dinucleotide + Diphosphate  (cytoplasm)
   Genes: GYW_RS0119340

6. NAD Synthase (Glutamine-Hydrolysing), EC 6.3.5.1
   ATP + Deamino-NAD+ + L-glutamine + Water -> AMP + L-glutamate + proton + Nicotinamide adenine dinucleotide + Diphosphate  (cytoplasm)
   Genes: GYW_RS0119340

7. Nicotinate-nucleotide dimethylbenzimidazole phosphoribosyltransferase, EC 2.4.2.21
   5,6-Dimethylbenzimidazole + Nicotinate D-ribonucleotide -> N1-(5-Phospho-alpha-D-ribosyl)-5,6-dimethylbenzimidazole + proton + Nicotinate  (cytoplasm)

8. NAPRTase, EC 2.4.2.11
   proton + Nicotinate + 5-Phospho-alpha-D-ribose 1-diphosphate -> Nicotinate D-ribonucleotide + Diphosphate  (cytoplasm)
   Genes: WP_003873200.1 or GYW_RS0105685

9. Nicotinamide-D-Ribonucleotide Amidohydrolase, EC 3.5.1.42
   Water + NMN <-> Ammonium + Nicotinate D-ribonucleotide  (cytoplasm)
   Genes: GYW_RS0123495

10. NAD Kinase, EC 2.7.1.23
   ATP + Nicotinamide adenine dinucleotide -> ADP + proton + Nicotinamide adenine dinucleotide phosphate  (cytoplasm)
   Genes: GYW_RS0121600

11. NAD kinase (dTTP), EC 2.7.1.23
   dTTP + Nicotinamide adenine dinucleotide -> dTDP + proton + Nicotinamide adenine dinucleotide phosphate  (cytoplasm)
   Genes: GYW_RS0121600

12. nicotinamide-nucleotide adenylyltransferase, EC 2.7.7.1, 2.7.7.18
   ATP + proton + NMN -> Nicotinamide adenine dinucleotide + Diphosphate  (cytoplasm)
   Genes: GYW_RS0119410

13. NMN phosphatase, EC 3.1.3.2
   ADP + proton + NMN -> ATP + N-Ribosylnicotinamide  (cytoplasm)
   Genes: GYW_RS0115645

14. nicotinamidase, EC 3.5.1.19
   Water + Nicotinamide -> Nicotinate + Ammonium  (cytoplasm)
   Genes: GYW_RS0123800 or GYW_RS0119335

15. NAD(P) transhydrogenase (B-specific), EC 1.6.1.1
   Nicotinamide adenine dinucleotide + Nicotinamide adenine dinucleotide phosphate - reduced <-> Nicotinamide adenine dinucleotide - reduced + Nicotinamide adenine dinucleotide phosphate  (cytoplasm)
   Genes: GYW_RS0116010 or GYW_RS27190 or GYW_RS0110830 or GYW_RS0110825 or WP_003874195.1 or GYW_RS0110820

16. NAD(P) transhydrogenase, EC 1.6.1.1
   2 proton [extracellular] + Nicotinamide adenine dinucleotide - reduced [cytoplasm] + Nicotinamide adenine dinucleotide phosphate [cytoplasm] -> 2 proton [cytoplasm] + Nicotinamide adenine dinucleotide [cytoplasm] + Nicotinamide adenine dinucleotide phosphate - reduced [cytoplasm]
   Genes: ((GYW_RS0110830 or GYW_RS0110825) and (GYW_RS0110820 or WP_003874195.1)) or GYW_RS0116010 or GYW_RS27190

Genes: GYW_RS0121600, GYW_RS0119340, WP_003873200.1, GYW_RS0105685, GYW_RS0119410, GYW_RS0115645, GYW_RS0123800, GYW_RS0119335, GYW_RS0121005, GYW_RS0120985, GYW_RS0116010, GYW_RS27190, GYW_RS0110830, GYW_RS0110825, WP_003874195.1, GYW_RS0110820, GYW_RS0123495